One subsystem of SRR9275399.asm1 (Gibbons-Lab/2021_microbiome_course_data), a genome-scale metabolic model of an organism or community that the file does not name: 5 reactions.
The model file names no subsystems; reactions are grouped by the subsystem or pathway that their identifiers have in BiGG, VMH, KEGG or MetaCyc, so a group may be only a fragment of its pathway.

1. Dehydroshikimate dehydratase, EC 4.2.1.118
   3-Dehydroshikimate → 3,4-Dihydroxybenzoate + H2O  (cytosol)
   Rhea 24848, 24849; KEGG R01627; MetaNetX MNXR97453

2. Protocatechuate 3 4 dioxygenase, EC 1.13.11.3
   3,4-Dihydroxybenzoate + O2 → Cis,cis-Butadiene-1,2,4-tricarboxylate + 2 H+  (cytosol)
   Rhea 10084, 10085; KEGG R01631; MetaNetX MNXR102399

3. 3 carboxy cis cis muconate cycloisomerase, EC 5.5.1.2
   Cis,cis-Butadiene-1,2,4-tricarboxylate + H+ → 4-Carboxymuconolactone  (cytosol)
   Rhea 23656, 23657; KEGG R03307; MetaNetX MNXR101765

4. 3-oxoadipate enol-lactone hydrolase, EC 3.1.1.24
   5-Oxo-4,5-dihydrofuran-2-acetate + H2O → 3-Oxoadipate + H+  (cytosol)
   Rhea 10184, 10185; KEGG R02991; MetaNetX MNXR102247

5. 3-oxoadipate CoA-transferase, EC 2.8.3.6
   3-Oxoadipate + Succinyl-CoA → 3-Oxoadipyl-CoA + Succinate  (cytosol)
   Rhea 12048, 12049; KEGG R02990; MetaNetX MNXR94940

Subsystem: Aromatic Compounds Degradation, B Ketoadipate pathway